AGORA2 Lactobacillus gasseri SV 16A US: Glycerophospholipid metabolism (part 2 of 2)
Organism: Lactobacillus gasseri SV 16A US
152 reactions and 38 genes.
Reactions are grouped by the subsystem they have in other AGORA2 strains.

- 1-octadecanoyl-sn-glycerol 3-phosphate + Water → Glycerol 3-phosphate + proton + octadecanoate (n-C18:0) in the cytoplasm. Lysophospholipase L1 (2-acylglycerophosphotidate, n-C18:0) (EC 3.1.1.5), encoded by WP_003654560.1.
- Glycerol 3-phosphate + cis-octadec-11-enoyl-[acyl-carrier protein] (n-C18:1) → 1-octadec-11-enoyl-sn-glycerol 3-phosphate + acyl carrier protein in the cytoplasm. glycerol-3-phosphate acyltransferase (C18:1) (EC 2.3.1.15), encoded by HMPREF5175_RS01065 and HMPREF5175_RS02195.
- 1-octadec-11-enoyl-sn-glycerol 3-phosphate + cis-octadec-11-enoyl-[acyl-carrier protein] (n-C18:1) → acyl carrier protein + 1,2-dioctadec-11-enoyl-sn-glycerol 3-phosphate in the cytoplasm. 1-octadec-7-enoyl-sn-glycerol 3-phosphate O-acyltransferase (n-C18:1) (EC 2.3.1.51), encoded by HMPREF5175_RS01200 or WP_003647492.1.
- 1-octadec-11-enoyl-sn-glycerol 3-phosphate + Water → Glycerol 3-phosphate + proton + octadecenoate (n-C18:1) in the cytoplasm. Lysophospholipase L1 (2-acylglycerophosphotidate, n-C18:1) (EC 3.1.1.5), encoded by WP_003654560.1.
- fa4coa,Anteiso-C15:0 CoA Anteisopentadecanoyl-CoA + Glycerol 3-phosphate + proton → 1-anteisopentadecanoyl-sn-glycerol 3-phosphate (12-methyl-tetradecanoyl, anteiso-C15) + Coenzyme A in the cytoplasm. anteisopentadecanoyl-glycerol-3-phosphate O-acyltransferase (EC 2.3.1.15), encoded by HMPREF5175_RS02195 and HMPREF5175_RS01065.
- 1-anteisopentadecanoyl-sn-glycerol 3-phosphate (12-methyl-tetradecanoyl, anteiso-C15) + fa4coa,Anteiso-C15:0 CoA Anteisopentadecanoyl-CoA → Coenzyme A + proton + 1,2-dianteisopentadecanoyl-sn-glycerol 3-phosphate (12-methyl-tetradecanoyl, anteiso-C15) in the cytoplasm. anteisopentadecanoyl-1-acylglycerol-3-phosphate O-acyltransferase (EC 2.3.1.51), encoded by WP_003647492.1 or HMPREF5175_RS01200.
- CTP + proton + 1,2-dianteisopentadecanoyl-sn-glycerol 3-phosphate (12-methyl-tetradecanoyl, anteiso-C15) → CDP-1,2-dianteisopentadecanoylglycerol (12-methyl-tetradecanoyl, anteiso-C15) + Diphosphate in the cytoplasm. anteisopentadecanoyl-phosphatidate cytidylyltransferase (EC 2.7.7.41), encoded by WP_003647485.1 or HMPREF5175_RS01235.
- CDP-1,2-dianteisopentadecanoylglycerol (12-methyl-tetradecanoyl, anteiso-C15) + Glycerol 3-phosphate → CMP + proton + Phosphatidylglycerophosphate (12-methyl-tetradecanoyl, anteiso-C15) in the cytoplasm. anteisopentadecanoyl-CDPdiacylglycerolsn-glycerol-3-phosphate 3-phosphatidyltransferase (EC 2.7.8.5), encoded by WP_003646983.1 or HMPREF5175_RS04180.
- Glycerol 3-phosphate + proton + fa1coa,Iso-C14:0 CoA Isotetradecanoyl-CoA → 1-isotetradecanoyl-sn-glycerol 3-phosphate (12-methyl-tridecanoyl, iso-C14) + Coenzyme A in the cytoplasm. isotetradecanoyl-glycerol-3-phosphate O-acyltransferase (EC 2.3.1.15), encoded by HMPREF5175_RS02195 and HMPREF5175_RS01065.
- 1-isotetradecanoyl-sn-glycerol 3-phosphate (12-methyl-tridecanoyl, iso-C14) + fa1coa,Iso-C14:0 CoA Isotetradecanoyl-CoA → Coenzyme A + proton + 1,2-diisotetradecanoyl-sn-glycerol 3-phosphate (12-methyl-tridecanoyl, iso-C14) in the cytoplasm. isotetradecanoyl-1-acylglycerol-3-phosphate O-acyltransferase (EC 2.3.1.51), encoded by HMPREF5175_RS01200 or WP_003647492.1.
- CTP + proton + 1,2-diisotetradecanoyl-sn-glycerol 3-phosphate (12-methyl-tridecanoyl, iso-C14) → CDP-1,2-diisotetradecanoylglycerol (12-methyl-tridecanoyl, iso-C14) + Diphosphate in the cytoplasm. isotetradecanoyl-phosphatidate cytidylyltransferase (EC 2.7.7.41), encoded by WP_003647485.1 or HMPREF5175_RS01235.
- CDP-1,2-diisotetradecanoylglycerol (12-methyl-tridecanoyl, iso-C14) + Glycerol 3-phosphate → CMP + proton + Phosphatidylglycerophosphate (12-methyltridecanoyl, iso-C14) in the cytoplasm. isotetradecanoyl-CDPdiacylglycerolsn-glycerol-3-phosphate 3-phosphatidyltransferase (EC 2.7.8.5), encoded by WP_003646983.1 or HMPREF5175_RS04180.
- Glycerol 3-phosphate + proton + fa3coa,Iso-C15:0 CoA Isopentadecanoyl-CoA → 1-isopentadecanoyl-sn-glycerol 3-phosphate (13-methyl-tetradecanoyl, iso-C15) + Coenzyme A in the cytoplasm. isopentadecanoyl-glycerol-3-phosphate O-acyltransferase (EC 2.3.1.15), encoded by HMPREF5175_RS02195 and HMPREF5175_RS01065.
- 1-isopentadecanoyl-sn-glycerol 3-phosphate (13-methyl-tetradecanoyl, iso-C15) + fa3coa,Iso-C15:0 CoA Isopentadecanoyl-CoA → Coenzyme A + proton + 1,2-diisopentadecanoyl-sn-glycerol 3-phosphate (13-methyl-tetradecanoyl, iso-C15) in the cytoplasm. isopentadecanoyl-1-acylglycerol-3-phosphate O-acyltransferase (EC 2.3.1.51), encoded by HMPREF5175_RS01200 or WP_003647492.1.
- CTP + proton + 1,2-diisopentadecanoyl-sn-glycerol 3-phosphate (13-methyl-tetradecanoyl, iso-C15) → CDP-1,2-diisopentadecanoylglycerol (13-methyl-tetradecanoyl, iso-C15) + Diphosphate in the cytoplasm. isopentadecanoyl-phosphatidate cytidylyltransferase (EC 2.7.7.41), encoded by WP_003647485.1 or HMPREF5175_RS01235.
- CDP-1,2-diisopentadecanoylglycerol (13-methyl-tetradecanoyl, iso-C15) + Glycerol 3-phosphate → CMP + proton + Phosphatidylglycerophosphate (13-methyltetradecanoyl, iso-C15) in the cytoplasm. isopentadecanoyl-CDPdiacylglycerolsn-glycerol-3-phosphate 3-phosphatidyltransferase (EC 2.7.8.5), encoded by WP_003646983.1 or HMPREF5175_RS04180.
- Glycerol 3-phosphate + proton + fa6coa,Iso-C16:0 CoA Isohexadecanoyl-CoA → 1-isohexadecanoyl-sn-glycerol 3-phosphate (14-methyl-pentadecanoyl, iso-C16) + Coenzyme A in the cytoplasm. isohexadecanoyl-glycerol-3-phosphate O-acyltransferase (EC 2.3.1.15), encoded by HMPREF5175_RS02195 and HMPREF5175_RS01065.
- 1-isohexadecanoyl-sn-glycerol 3-phosphate (14-methyl-pentadecanoyl, iso-C16) + fa6coa,Iso-C16:0 CoA Isohexadecanoyl-CoA → Coenzyme A + proton + 1,2-diisohexadecanoyl-sn-glycerol 3-phosphate (14-methyl-pentadecanoyl, iso-C16) in the cytoplasm. isohexadecanoyl-1-acylglycerol-3-phosphate O-acyltransferase (EC 2.3.1.51), encoded by HMPREF5175_RS01200 or WP_003647492.1.
- CTP + proton + 1,2-diisohexadecanoyl-sn-glycerol 3-phosphate (14-methyl-pentadecanoyl, iso-C16) → CDP-1,2-diisohexadecanoylglycerol (14-methyl-pentadecanoyl, iso-C16) + Diphosphate in the cytoplasm. isohexadecanoyl-phosphatidate cytidylyltransferase (EC 2.7.7.41), encoded by HMPREF5175_RS01235 or WP_003647485.1.
- CDP-1,2-diisohexadecanoylglycerol (14-methyl-pentadecanoyl, iso-C16) + Glycerol 3-phosphate → CMP + proton + Phosphatidylglycerophosphate (14-methylpentadecanoyl, iso-C16) in the cytoplasm. isohexadecanoyl-CDPdiacylglycerolsn-glycerol-3-phosphate 3-phosphatidyltransferase (EC 2.7.8.5), encoded by WP_003646983.1 or HMPREF5175_RS04180.
- CTP + Glycerol 3-phosphate + proton → CDPglycerol + Diphosphate in the cytoplasm. glycerol-3-phosphate cytidylyltransferase (EC 2.7.7.39), encoded by HMPREF5175_RS05235 or WP_003646836.1.
- Glycerol 3-phosphate + Nicotinamide adenine dinucleotide ⇌ Dihydroxyacetone phosphate + proton + Nicotinamide adenine dinucleotide - reduced in the cytoplasm. Glycerol-3-Phosphate Dehydrogenase (NAD) (EC 1.1.1.94), encoded by HMPREF5175_RS04115 or HMPREF5175_RS04115.
- Dihydroxyacetone phosphate + Water → glycerone + hydrogenphosphate in the cytoplasm. Alkaline Phosphatase (EC 3.1.3.1), encoded by WP_003647428.1 or WP_003652062.1 or WP_003654052.1.
- Glycerol 3-phosphate + Nicotinamide adenine dinucleotide phosphate → Dihydroxyacetone phosphate + proton + Nicotinamide adenine dinucleotide phosphate - reduced in the cytoplasm. glycerol-3-phosphate dehydrogenase (NADP) (EC 1.1.1.94), encoded by HMPREF5175_RS04115 or HMPREF5175_RS04115.
- Glycerol 3-phosphate + Ubiquinone-8 → Dihydroxyacetone phosphate + Ubiquinol-8 in the cytoplasm. glycerol-3-phosphate dehydrogenase (ubiquinone-8) (EC 1.1.99.5), encoded by WP_003646997.1.
- Flavin adenine dinucleotide oxidized + Glycerol 3-phosphate → Dihydroxyacetone phosphate + Flavin adenine dinucleotide reduced in the cytoplasm. glycerol 3 phosphate dehydrogenase FAD (EC 1.1.5.3), encoded by WP_003646997.1.
- Glycerophosphodiester + Water ⇌ Glycerol 3-phosphate + proton + alcohol in the cytoplasm. Glycerophosphodiester glycerophosphohydrolase, encoded by WP_035425048.1 or WP_003654347.1 or WP_021314923.1.
- 1,2-Dianteisoheptadecanoyl-sn-glycerol + ATP → ADP + proton + 1,2-dianteisoheptadecanoyl-sn-glycerol 3-phosphate (14-methyl-hexadecanoyl, anteiso-C17) in the cytoplasm. anteisoheptadecanoyl-Diacylglycerol kinase (EC 2.7.1.107), encoded by WP_003646854.1 or WP_003647463.1.
- 1,2-Dianteisopentadecanoyl-sn-glycerol + ATP → ADP + proton + 1,2-dianteisopentadecanoyl-sn-glycerol 3-phosphate (12-methyl-tetradecanoyl, anteiso-C15) in the cytoplasm. anteisopentadecanoyl-Diacylglycerol kinase (EC 2.7.1.107), encoded by WP_003647463.1 or WP_003646854.1.
- 1,2-Diisoheptadecanoyl-sn-glycerol + ATP → ADP + proton + 1,2-diisoheptadecanoyl-sn-glycerol 3-phosphate (15-methyl-hexadecanoyl, iso-C17) in the cytoplasm. isoheptadecanoyl-Diacylglycerol kinase (EC 2.7.1.107), encoded by WP_003646854.1 or WP_003647463.1.
- 1,2-Diisohexadecanoyl-sn-glycerol + ATP → ADP + proton + 1,2-diisohexadecanoyl-sn-glycerol 3-phosphate (14-methyl-pentadecanoyl, iso-C16) in the cytoplasm. isohexadecanoyl-Diacylglycerol kinase (EC 2.7.1.107), encoded by WP_003647463.1 or WP_003646854.1.
- 1,2-Diisopentadecanoyl-sn-glycerol + ATP → ADP + proton + 1,2-diisopentadecanoyl-sn-glycerol 3-phosphate (13-methyl-tetradecanoyl, iso-C15) in the cytoplasm. isopentadecanoyl-Diacylglycerol kinase (EC 2.7.1.107), encoded by WP_003646854.1 or WP_003647463.1.
- 1,2-Diisotetradecanoyl-sn-glycerol + ATP → ADP + proton + 1,2-diisotetradecanoyl-sn-glycerol 3-phosphate (12-methyl-tridecanoyl, iso-C14) in the cytoplasm. isotetradecanoyl-Diacylglycerol kinase (EC 2.7.1.107), encoded by WP_003646854.1 or WP_003647463.1.
- 2-Acyl-Sn-Glycero-3-Phosphocholine ⇌ lysophosphatidylcholine in the cytoplasm. Lysolecithin 2,3-acylmutase, encoded by WP_003654178.1 or HMPREF5175_RS03915.
- 1-Acyl-sn-glycero-3-phosphoethanolamine (n-C12:0) + Water → laurate + sn-Glycero-3-phosphoethanolamine + proton in the cytoplasm. Lysophospholipase L1 (2-acylglycerophosphoethanolamine, n-C12:0) (EC 3.1.1.5), encoded by WP_003654560.1.
- sn-Glycero-3-phosphoethanolamine + Water → Ethanolamine + Glycerol 3-phosphate + proton in the cytoplasm. Glycerophosphodiester phosphodiesterase (Glycerophosphoethanolamine) (EC 3.1.4.46), encoded by HMPREF5175_RS08455 or HMPREF5175_RS05480 or HMPREF5175_RS03310 or HMPREF5175_RS06985 or WP_003654347.1 or WP_021314923.1 or WP_035425048.1.
- 1-Acyl-sn-glycero-3-phosphoethanolamine (n-C14:0) + Water → sn-Glycero-3-phosphoethanolamine + proton + tetradecanoate (n-C14:0) in the cytoplasm. Lysophospholipase L1 (2-acylglycerophosphoethanolamine, n-C14:0) (EC 3.1.1.5), encoded by WP_003654560.1.
- 1-Acyl-sn-glycero-3-phosphoethanolamine (n-C14:1) + Water → sn-Glycero-3-phosphoethanolamine + proton + tetradecenoate (n-C14:1) in the cytoplasm. Lysophospholipase L1 (2-acylglycerophosphoethanolamine, n-C14:1) (EC 3.1.1.5), encoded by WP_003654560.1.
- 1-Acyl-sn-glycero-3-phosphoethanolamine (n-C16:0) + Water → sn-Glycero-3-phosphoethanolamine + proton + Hexadecanoate (n-C16:0) in the cytoplasm. Lysophospholipase L1 (2-acylglycerophosphoethanolamine, n-C16:0) (EC 3.1.1.5), encoded by WP_003654560.1.
- 1-Acyl-sn-glycero-3-phosphoethanolamine (n-C16:1) + Water → sn-Glycero-3-phosphoethanolamine + proton + Hexadecenoate (n-C16:1) in the cytoplasm. Lysophospholipase L1 (2-acylglycerophosphoethanolamine, n-C16:1) (EC 3.1.1.5), encoded by WP_003654560.1.
- 1-Acyl-sn-glycero-3-phosphoethanolamine (n-C18:0) + Water → sn-Glycero-3-phosphoethanolamine + proton + octadecanoate (n-C18:0) in the cytoplasm. Lysophospholipase L1 (2-acylglycerophosphoethanolamine, n-C18:0) (EC 3.1.1.5), encoded by WP_003654560.1.
- 1-Acyl-sn-glycero-3-phosphoethanolamine (n-C18:1) + Water → sn-Glycero-3-phosphoethanolamine + proton + octadecenoate (n-C18:1) in the cytoplasm. Lysophospholipase L1 (2-acylglycerophosphoethanolamine, n-C18:1) (EC 3.1.1.5), encoded by WP_003654560.1.
- 1-Acyl-sn-glycero-3-phosphoglycerol (n-C12:0) + Water → laurate + Glycerophosphoglycerol + proton in the cytoplasm. Lysophospholipase L1 (2-acylglycerophosphoglycerol, n-C12:0) (EC 3.1.1.5), encoded by WP_003654560.1.
- Glycerophosphoglycerol + Water → Glycerol 3-phosphate + Glycerol + proton in the cytoplasm. Glycerophosphodiester phosphodiesterase (Glycerophosphoglycerol) (EC 3.1.4.46), encoded by HMPREF5175_RS08455 or HMPREF5175_RS03310 or HMPREF5175_RS05480 or HMPREF5175_RS06985.
- 1-Acyl-sn-glycero-3-phosphoglycerol (n-C14:0) + Water → Glycerophosphoglycerol + proton + tetradecanoate (n-C14:0) in the cytoplasm. Lysophospholipase L1 (2-acylglycerophosphoglycerol, n-C14:0) (EC 3.1.1.5), encoded by WP_003654560.1.
- 1-Acyl-sn-glycero-3-phosphoglycerol (n-C14:1) + Water → Glycerophosphoglycerol + proton + tetradecenoate (n-C14:1) in the cytoplasm. Lysophospholipase L1 (2-acylglycerophosphoglycerol, n-C14:1) (EC 3.1.1.5), encoded by WP_003654560.1.
- 1-Acyl-sn-glycero-3-phosphoglycerol (n-C16:0) + Water → Glycerophosphoglycerol + proton + Hexadecanoate (n-C16:0) in the cytoplasm. Lysophospholipase L1 (2-acylglycerophosphoglycerol, n-C16:0) (EC 3.1.1.5), encoded by WP_003654560.1.
- 1-Acyl-sn-glycero-3-phosphoglycerol (n-C16:1) + Water → Glycerophosphoglycerol + proton + Hexadecenoate (n-C16:1) in the cytoplasm. Lysophospholipase L1 (2-acylglycerophosphoglycerol, n-C16:1) (EC 3.1.1.5), encoded by WP_003654560.1.
- 1-Acyl-sn-glycero-3-phosphoglycerol (n-C18:0) + Water → Glycerophosphoglycerol + proton + octadecanoate (n-C18:0) in the cytoplasm. Lysophospholipase L1 (2-acylglycerophosphoglycerol, n-C18:0) (EC 3.1.1.5), encoded by WP_003654560.1.
- 1-Acyl-sn-glycero-3-phosphoglycerol (n-C18:1) + Water → Glycerophosphoglycerol + proton + octadecenoate (n-C18:1) in the cytoplasm. Lysophospholipase L1 (2-acylglycerophosphoglycerol, n-C18:1) (EC 3.1.1.5), encoded by WP_003654560.1.
- 2-dodecanoyl-sn-glycerol 3-phosphate + Water → laurate + Glycerol 3-phosphate + 2 proton in the cytoplasm. Lysophospholipase L2 (2-acylglycerophosphotidate, n-C12:0) (EC 3.1.1.5), encoded by WP_003654560.1.
- 2-tetradecanoyl-sn-glycerol 3-phosphate + Water → Glycerol 3-phosphate + 2 proton + tetradecanoate (n-C14:0) in the cytoplasm. Lysophospholipase L2 (2-acylglycerophosphotidate, n-C14:0) (EC 3.1.1.5), encoded by WP_003654560.1.
- 2-tetradec-7-enoyl-sn-glycerol 3-phosphate + Water → Glycerol 3-phosphate + 2 proton + tetradecenoate (n-C14:1) in the cytoplasm. Lysophospholipase L2 (2-acylglycerophosphotidate, n-C14:1) (EC 3.1.1.5), encoded by WP_003654560.1.
- 2-hexadecanoyl-sn-glycerol 3-phosphate + Water → Glycerol 3-phosphate + 2 proton + Hexadecanoate (n-C16:0) in the cytoplasm. Lysophospholipase L2 (2-acylglycerophosphotidate, n-C16:0) (EC 3.1.1.5), encoded by WP_003654560.1.
- 2-hexadec-9-enoyl-sn-glycerol 3-phosphate + Water → Glycerol 3-phosphate + 2 proton + Hexadecenoate (n-C16:1) in the cytoplasm. Lysophospholipase L2 (2-acylglycerophosphotidate, n-C16:1) (EC 3.1.1.5), encoded by WP_003654560.1.
- 2-octadecanoyl-sn-glycerol 3-phosphate + Water → Glycerol 3-phosphate + 2 proton + octadecanoate (n-C18:0) in the cytoplasm. Lysophospholipase L2 (2-acylglycerophosphotidate, n-C18:0) (EC 3.1.1.5), encoded by WP_003654560.1.
- 2-octadec-11-enoyl-sn-glycerol 3-phosphate + Water → Glycerol 3-phosphate + 2 proton + octadecenoate (n-C18:1) in the cytoplasm. Lysophospholipase L2 (2-acylglycerophosphotidate, n-C18:1) (EC 3.1.1.5), encoded by WP_003654560.1.
- 2-Acyl-sn-glycero-3-phosphoethanolamine (n-C12:0) + Water → laurate + sn-Glycero-3-phosphoethanolamine + proton in the cytoplasm. Lysophospholipase L2 (2-acylglycerophosphoethanolamine, n-C12:0) (EC 3.1.1.5), encoded by WP_003654560.1.
- 2-Acyl-sn-glycero-3-phosphoethanolamine (n-C14:0) + Water → sn-Glycero-3-phosphoethanolamine + proton + tetradecanoate (n-C14:0) in the cytoplasm. Lysophospholipase L2 (2-acylglycerophosphoethanolamine, n-C14:0) (EC 3.1.1.5), encoded by WP_003654560.1.
- 2-Acyl-sn-glycero-3-phosphoethanolamine (n-C14:1) + Water → sn-Glycero-3-phosphoethanolamine + proton + tetradecenoate (n-C14:1) in the cytoplasm. Lysophospholipase L2 (2-acylglycerophosphoethanolamine, n-C14:1) (EC 3.1.1.5), encoded by WP_003654560.1.
- 2-Acyl-sn-glycero-3-phosphoethanolamine (n-C16:0) + Water → sn-Glycero-3-phosphoethanolamine + proton + Hexadecanoate (n-C16:0) in the cytoplasm. Lysophospholipase L2 (2-acylglycerophosphoethanolamine, n-C16:0) (EC 3.1.1.5), encoded by WP_003654560.1.
- 2-Acyl-sn-glycero-3-phosphoethanolamine (n-C16:1) + Water → sn-Glycero-3-phosphoethanolamine + proton + Hexadecenoate (n-C16:1) in the cytoplasm. Lysophospholipase L2 (2-acylglycerophosphoethanolamine, n-C16:1) (EC 3.1.1.5), encoded by WP_003654560.1.
- 2-Acyl-sn-glycero-3-phosphoethanolamine (n-C18:0) + Water → sn-Glycero-3-phosphoethanolamine + proton + octadecanoate (n-C18:0) in the cytoplasm. Lysophospholipase L2 (2-acylglycerophosphoethanolamine, n-C18:0) (EC 3.1.1.5), encoded by WP_003654560.1.
- 2-Acyl-sn-glycero-3-phosphoethanolamine (n-C18:1) + Water → sn-Glycero-3-phosphoethanolamine + proton + octadecenoate (n-C18:1) in the cytoplasm. Lysophospholipase L2 (2-acylglycerophosphoethanolamine, n-C18:1) (EC 3.1.1.5), encoded by WP_003654560.1.
- 2-Acyl-sn-glycero-3-phosphoglycerol (n-C12:0) + Water → laurate + Glycerophosphoglycerol + proton in the cytoplasm. Lysophospholipase L2 (2-acylglycerophosphoglycerol, n-C12:0) (EC 3.1.1.5), encoded by WP_003654560.1.
- 2-Acyl-sn-glycero-3-phosphoglycerol (n-C14:0) + Water → Glycerophosphoglycerol + proton + tetradecanoate (n-C14:0) in the cytoplasm. Lysophospholipase L2 (2-acylglycerophosphoglycerol, n-C14:0) (EC 3.1.1.5), encoded by WP_003654560.1.
- 2-Acyl-sn-glycero-3-phosphoglycerol (n-C14:1) + Water → Glycerophosphoglycerol + proton + tetradecenoate (n-C14:1) in the cytoplasm. Lysophospholipase L2 (2-acylglycerophosphoglycerol, n-C14:1) (EC 3.1.1.5), encoded by WP_003654560.1.
- 2-Acyl-sn-glycero-3-phosphoglycerol (n-C16:0) + Water → Glycerophosphoglycerol + proton + Hexadecanoate (n-C16:0) in the cytoplasm. Lysophospholipase L2 (2-acylglycerophosphoglycerol, n-C16:0) (EC 3.1.1.5), encoded by WP_003654560.1.
- 2-Acyl-sn-glycero-3-phosphoglycerol (n-C16:1) + Water → Glycerophosphoglycerol + proton + Hexadecenoate (n-C16:1) in the cytoplasm. Lysophospholipase L2 (2-acylglycerophosphoglycerol, n-C16:1) (EC 3.1.1.5), encoded by WP_003654560.1.
- 2-Acyl-sn-glycero-3-phosphoglycerol (n-C18:0) + Water → Glycerophosphoglycerol + proton + octadecanoate (n-C18:0) in the cytoplasm. Lysophospholipase L2 (2-acylglycerophosphoglycerol, n-C18:0) (EC 3.1.1.5), encoded by WP_003654560.1.
- 2-Acyl-sn-glycero-3-phosphoglycerol (n-C18:1) + Water → Glycerophosphoglycerol + proton + octadecenoate (n-C18:1) in the cytoplasm. Lysophospholipase L2 (2-acylglycerophosphoglycerol, n-C18:1) (EC 3.1.1.5), encoded by WP_003654560.1.
- Water + Serine phosphoethanolamine ⇌ O-phosphonatoethanaminium(1-) + proton + L-serine in the cytoplasm. Serine-phosphoethanolamine ethanolaminephosphohydrolase, encoded by WP_003655208.1.
- CTP + O-phosphonatoethanaminium(1-) + proton → CDP-ethanolamine(1-) + Diphosphate in the cytoplasm. Phosphoethanolamine Cytidyltransferase (EC 2.7.7.14), encoded by HMPREF5175_RS04500.
- 1-alkyl 2-acylglycerol + CDP-ethanolamine(1-) + proton → 1-alkyl 2-acylglycerol 3-phosphoethanolamine + CMP + Water in the cytoplasm. Alkyl Acylglycerol Phosphoethanolamine Transferase, encoded by HMPREF5175_RS03240 or WP_003657218.1.